One subsystem of The Consensus Genome-Scale Metabolic Model of Yeast (cumbof/muODE), a genome-scale metabolic model of Saccharomyces cerevisiae S288C: 273 reactions.

Boundary reactions, extracellular, leaves the system: (1->3)-beta-D-glucan; (R)-carnitine; (R)-lactate; (R)-mevalonate; (R)-pantothenate; (R,R)-2,3-butanediol; (S)-3-methyl-2-oxopentanoate; (S)-lactate; (S)-malate; 1-(sn-glycero-3-phospho)-1D-myo-inositol; 1-acylglycerophosphocholine; 2'-deoxyadenosine; 2'-deoxyguanosine; 2'-deoxyinosine; 2'-deoxyuridine; 2-isopropylmalate; 2-methylbutanal; 2-methylbutanol; 2-methylbutyl acetate; 2-oxoglutarate; 2-phenylethanol; 3-methylbutanal; 4-aminobenzoate; 5-aminolevulinate; 5-formyltetrahydrofolic acid; 7,8-diaminononanoate; 8-amino-7-oxononanoate; 9H-xanthine; acetaldehyde; acetate; adenine; adenosine 3',5'-bismonophosphate; adenosine; allantoate; allantoin; trehalose; alpha-D-glucosamine 6-phosphate; biotin; carbon dioxide; choline; citrate; cytidine; cytosine; D-arabinose; D-fructose; D-galactose; D-galacturonate; D-glucitol; D-mannose; D-ribose; D-xylose; decanoate; deoxycytidine; dTTP; episterol; ergosterol; ethanol; ethanolamine; ethyl acetate; fecosterol; FMN; folate; formate; fumarate; gamma-aminobutyrate; glutathione disulfide; glutathione; glycerol; L-glycine; glycolaldehyde; glyoxylate; guanine; guanosine; hexadecanal; hypoxanthine; indol-3-ylacetaldehyde; inosine; isoamyl acetate; isoamylol; isobutanol; isobutyl acetate; isobutyraldehyde; L-alanine; L-arabinitol; L-arabinose; L-arginine; L-asparagine; L-aspartate; L-cysteine; L-glucitol; L-glutamate; L-glutamine; L-histidine; L-homoserine; L-isoleucine; L-leucine; L-lysine; L-methionine; L-phenylalanine; L-proline; L-serine; L-sorbose; L-threonine; L-tryptophan; L-tyrosine; L-valine; lanosterol; laurate; maltose; myo-inositol; N,N'-diformyldityrosine; nicotinate; NMN; octanoate; ornithine; oxaloacetate; palmitate; palmitoleate; Pectin; phenethyl acetate; phenylacetaldehyde; putrescine; pyridoxine; pyruvate; riboflavin; S-adenosyl-L-methionine; S-methyl-L-methionine; sn-glycero-3-phosphocholine; spermidine; spermine; stearate; succinate; sucrose; sulphite; taurine; TDP; thiamine; TMP; thymidine; tryptophol; uracil; Urea; uridine; xanthosine; xylitol; zymosterol; 14-demethyllanosterol; ergosta-5,7,22,24(28)-tetraen-3beta-ol; butyrate; hexanoate.
Boundary reactions, extracellular, leaves the system: oleate; myristate; raffinose; melibiose; cysteamine; methanol; Ala-Gly; 3-oxalomalate(3-); 6-O-alpha-D-glucopyranosyl-D-fructofuranose; 5-dehydro-D-gluconate; D-tagatose; turanose; D-glucose 6-phosphate; alpha-maltotriose; D-glucose 1-phosphate; methyl alpha-D-glucopyranoside; D-Glucosamine; glycerone; Ala-Gln; Ala-Leu; Gly-Gln; Ala-His; Gly-Asn; Ala-Glu; Gly-Met; Ala-Asp; Gly-Glu; Ala-Thr; Met-Ala; L-citrulline; 2-aminobutanoate; choline phosphate; glycerol 1-phosphate; 2-phospho-D-glyceric acid; GMP; 3-phospho-serine; O-phosphonatooxy-D-serine(2-); diphosphate; triphosphate; phosphoenolpyruvate; N(omega)-phospho-L-arginine; carbamoyl phosphate; O-phosphoethanolamine; cysteamine S-phosphate; guanosine 2'-monophosphate; glycerol 2-phosphate(2-); 3'-GMP; 2-phosphoglycolate; 6-phospho-D-gluconate; D-mannose 6-phosphate; 2',3'-cyclic GMP; O(4)-phospho-L-tyrosine; O-phospho-L-threonine; 3-phosphonato-D-glycerate(3-); adenosine 2'-phosphate; 3'-AMP; 2',3'-cyclic AMP; D-mannose 1-phosphate; AMP; N(alpha)-acetyl-L-methionine; L-Methionine S-oxide; 3-sulfino-L-alanine; N-acetyl-L-cysteine; L-cysteate; 2-hydroxyethane-1-sulfonate; acetoacetate; N-acetyl-L-glutamate; UMP; CMP; thymidine 5'-monophosphate; thymidine 3'-monophosphate; cytidine 2'-phosphate; uridine 2'-phosphate; 3'-UMP; 2',3'-cyclic CMP; 2',3'-cyclic UMP; ethyl hexanoate; ethyl octanoate; ethyl butanoate; hexyl acetate; ethyl decanoate; propanal; propanol; methional; methionol; (4-hydroxyphenyl)acetaldehyde; tyrosol; tyrosyl acetate; methionyl acetate; propyl acetate; ethyl propionate; hydrogen sulfide; taurocholate; ethyl (2S)-lactate; ethyl (2R)-lactate; diethyl succinate; monoethyl succinate; ethyl benzoate; ethyl pyruvate; benzyl acetate; ethyl isobutyrate; ethyl 2-methylbutyrate; heme a.
Boundary reactions, extracellular, both ways: ammonium; D-glucose; H+; iron(2+); oxygen; phosphate; potassium; sodium; sulphate; H2O; chloride; Cu2(+); Mn(2+); Zn(2+); Mg(2+); Ca(2+).
Boundary reactions, extracellular, closed by default: bicarbonate.
Boundary reactions, cytoplasm, leaves the system: biomass.
Boundary reactions, cytoplasm, closed by default: lipid backbone; lipid chain.

Subsystem: Exchange reaction